# Cardiolipin Biosynthesis CL(10:0/17:0/18:0/19:0) (SMP0600264)

Organism: Rattus norvegicus
Category: Metabolite Pathway / Metabolic
Propagated by homology from SMP0178403

## Description
Cardiolipin (CL) is an important component of the inner mitochondrial membrane where it constitutes about 20% of the total lipid composition. It is essential for the optimal function of numerous enzymes that are involved in mitochondrial energy metabolism (Wikipedia). Cardiolipin biosynthesis occurs mainly in the mitochondria, but there also exists an alternative synthesis route for CDP-diacylglycerol that takes place in the endoplasmic reticulum. This second route may supplement this pathway. All membrane-localized enzymes are coloured dark green in the image. First, dihydroxyacetone phosphate (or glycerone phosphate) from glycolysis is used by the cytosolic enzyme glycerol-3-phosphate dehydrogenase [NAD(+)] to synthesize sn-glycerol 3-phosphate. Second, the mitochondrial outer membrane enzyme glycerol-3-phosphate acyltransferase esterifies an acyl-group to the sn-1 position of sn-glycerol 3-phosphate to form 1-acyl-sn-glycerol 3-phosphate (lysophosphatidic acid or LPA). Third, the enzyme 1-acyl-sn-glycerol-3-phosphate acyltransferase converts LPA into phosphatidic acid (PA or 1,2-diacyl-sn-glycerol 3-phosphate) by esterifying an acyl-group to the sn-2 position of the glycerol backbone. PA is then transferred to the inner mitochondrial membrane to continue cardiolipin synthesis. Fourth, magnesium-dependent phosphatidate cytidylyltransferase catalyzes the conversion of PA into CDP-diacylglycerol. Fifth, CDP-diacylglycerol--glycerol-3-phosphate 3-phosphatidyltransferase synthesizes phosphatidylglycerophosphate (PGP). Sixth, phosphatidylglycerophosphatase and protein-tyrosine phosphatase dephosphorylates PGP to form phosphatidylglycerol (PG). Last, cardiolipin synthase catalyzes the synthesis of cardiolipin by transferring a phosphatidyl group from a second CDP-diacylglycerol to PG. It requires a divalent metal cation cofactor.

## References
PMID 15057822, PMID 22673903, PMID 15489334, PMID 15632090